One subsystem of AGORA2 Enterococcus faecium E1185, a genome-scale metabolic model of Enterococcus faecium E1185, version 2.01: 13 reactions and 13 genes.

reaction | equation | compartment | EC | gene rule | PMID
D-Fructose 1-Phosphate D-Glyceraldehyde-3-Phosphate-Lyase | D-Fructose 1-phosphate ⇌ Dihydroxyacetone phosphate + D-Glyceraldehyde | cytosol | 4.1.2.13 | OGU_RS17255 or OGU_RS18430 | -
Rhamnulose-1-phosphate aldolase | L-Rhamnulose 1-phosphate ⇌ Dihydroxyacetone phosphate + (S)-lactaldehyde | cytosol | 4.1.2.19 | OGU_RS15895 | -
Hexokinase (D-Mannose:ATP) | ATP + D-Mannose → ADP + H+ + D-Mannose 6-phosphate | cytosol | 2.7.1.1, 2.7.1.7 | - | -
Mannose-6-Phosphate Isomerase | D-Mannose 6-phosphate ⇌ D-Fructose 6-phosphate | cytosol | 5.3.1.8 | OGU_RS14220 | -
D-Fructose-6-phosphate D-erythrose-4-phosphate-lyase | D-Fructose 6-phosphate + phosphate → Acetyl phosphate + D-Erythrose 4-phosphate + H2O | cytosol | 4.1.2.22 | OGU_RS09515 | -
mannitol-1-phosphate 5-dehydrogenase | D-Mannitol 1-phosphate + NAD+ ⇌ D-Fructose 6-phosphate + H+ + NADH | cytosol | 1.1.1.17 | OGU_RS14260 | -
Phosphomannomutase | D-Mannose 1-phosphate ⇌ D-Mannose 6-phosphate | cytosol | 5.4.2.8 | OGU_RS08370 or OGU_RS06485 | -
Hexokinase (D-Fructose:ATP) | ATP + D-Fructose → ADP + D-Fructose 6-phosphate + H+ | cytosol | 2.7.1.1, 2.7.1.4 | - | -
Mannose-1-Phosphate Guanylyltransferase (GDP) | GDP + H+ + D-Mannose 1-phosphate → GDP-alpha-D-mannose(2-) + phosphate | cytosol | 2.7.7.22 | OGU_RS08305 | -
GDP-D-mannose:NAD+ 6-oxidoreductase | GDP-alpha-D-mannose(2-) + H2O + 2 NAD+ ⇌ GDP-D-mannuronate + 3 H+ + 2 NADH | cytosol | 1.1.1.132 | OGU_RS08315 | -
Alpha-galactosidase (EC 3.2.1.22) | H2O + mannotriose (beta-1,4) ⇌ D-Galactose + Melibiose | cytosol | 3.2.1.22 | OGU_RS09855 | -
L-rhamnose isomerase | L-Rhamnose ⇌ L-Rhamnulose | cytosol | 5.3.1.14 | OGU_RS15890 | -
rhamnulokinase | ATP + L-Rhamnulose → ADP + H+ + L-Rhamnulose 1-phosphate | cytosol | 2.7.1.5 | OGU_RS15885 | -

Subsystem: Fructose and mannose metabolism